A KEGG organism pathway
Organism: Mycobacterium leprae Br4923 (Prokaryotes > Bacteria > Actinomycetota > Mycobacterium)
The steps and any description are KEGG's general ones. This genome's genes are matched to them by orthology.
Only part of this genome's gene assignments is listed here.

## Genes
- rplA (MLBr01904): large subunit ribosomal protein L1 [K02863]
- rplJ (MLBr01896): large subunit ribosomal protein L10 [K02864]
- rplK (MLBr01905): large subunit ribosomal protein L11 [K02867]
- rplM (MLBr00364): large subunit ribosomal protein L13 [K02871]
- rplN (MLBr01849): large subunit ribosomal protein L14 [K02874]
- rplO (MLBr01840): large subunit ribosomal protein L15 [K02876]
- rplP (MLBr01856): large subunit ribosomal protein L16 [K02878]
- rplQ (MLBr01956): large subunit ribosomal protein L17 [K02879]
- rplR (MLBr01843): large subunit ribosomal protein L18 [K02881]
- rplS (MLBr01613): large subunit ribosomal protein L19 [K02884]
- rplT (MLBr01396): large subunit ribosomal protein L20 [K02887]
- rplU (MLBr01467): large subunit ribosomal protein L21 [K02888]
- rplV (MLBr01858): large subunit ribosomal protein L22 [K02890]
- rplW (MLBr01861): large subunit ribosomal protein L23 [K02892]
- rplX (MLBr01848): large subunit ribosomal protein L24 [K02895]
- rplY (MLBr00245): large subunit ribosomal protein L25 [K02897]
- rpmA (MLBr01466): large subunit ribosomal protein L27 [K02899]
- rpmC (MLBr01855): large subunit ribosomal protein L29 [K02904]
- rplC (MLBr01863): large subunit ribosomal protein L3 [K02906]
- rpmD (MLBr01841): large subunit ribosomal protein L30 [K02907]
- rpmE (MLBr01133): large subunit ribosomal protein L31 [K02909]
- rpmF (MLBr00173): large subunit ribosomal protein L32 [K02911]
- rpmG2 (MLBr01911): large subunit ribosomal protein L33 [K02913]
- rpmH (MLBr02713): large subunit ribosomal protein L34 [K02914]
- rpmI (MLBr01395): large subunit ribosomal protein L35 [K02916]
- rpmJ (MLBr01961): large subunit ribosomal protein L36 [K02919]
- rplD (MLBr01862): large subunit ribosomal protein L4 [K02926]
- rplE (MLBr01847): large subunit ribosomal protein L5 [K02931]
- rplF (MLBr01844): large subunit ribosomal protein L6 [K02933]
- rplL (MLBr01895): large subunit ribosomal protein L7/L12 [K02935]
- rplI (MLBr02682): large subunit ribosomal protein L9 [K02939]
- rpsA (MLBr01382): small subunit ribosomal protein S1 [K02945]
- rpsJ (MLBr01864): small subunit ribosomal protein S10 [K02946]
- rpsK (MLBr01959): small subunit ribosomal protein S11 [K02948]
- rpsL (MLBr01880): small subunit ribosomal protein S12 [K02950]
- rpsM (MLBr01960): small subunit ribosomal protein S13 [K02952]
- rpsN (MLBr01846): small subunit ribosomal protein S14 [K02954]
- rpsO (MLBr00853): small subunit ribosomal protein S15 [K02956]
- rpsP (MLBr01618): small subunit ribosomal protein S16 [K02959]
- rpsQ (MLBr01854): small subunit ribosomal protein S17 [K02961]
- rpsR (MLBr02683): small subunit ribosomal protein S18 [K02963]
- rpsS (MLBr01859): small subunit ribosomal protein S19 [K02965]
- rpsB (MLBr01598): small subunit ribosomal protein S2 [K02967]
- rpsC (MLBr01857): small subunit ribosomal protein S3 [K02982]
- rpsD (MLBr01958): small subunit ribosomal protein S4 [K02986]
- rpsE (MLBr01842): small subunit ribosomal protein S5 [K02988]
- rpsF (MLBr02685): small subunit ribosomal protein S6 [K02990]
- rpsG (MLBr01879): small subunit ribosomal protein S7 [K02992]
- rpsH (MLBr01845): small subunit ribosomal protein S8 [K02994]
- rpsI (MLBr00365): small subunit ribosomal protein S9 [K02996]

Name of this pathway: Ribosome - Mycobacterium leprae Br4923
KEGG pathway mlb03010
Class: Genetic Information Processing > Translation
